SRR9219985.asm1 (Gibbons-Lab/2021_microbiome_course_data): Cofactor and Prosthetic Group Biosynthesis
Organism: an organism or community that the file does not name
160 reactions and 185 genes.
The model file names no subsystems; reactions are grouped by the subsystem or pathway that their identifiers have in BiGG, VMH, KEGG or MetaCyc, so a group may be only a fragment of its pathway.

reaction | equation | compartment | EC | gene rule | PMID
P-aminobenzoyl-glutamate hydrolase | 4-aminobenzoyl-glutamate + H2O ⇌ 4-Aminobenzoate + L-Glutamate | cytosol | - | k141_12_90 and k141_12_92 | -
Dihydropteroate synthase | 4-Aminobenzoate + 6-hydroxymethyl-dihydropterin pyrophosphate → Dihydropteroate + Diphosphate | cytosol | 2.5.1.15 | k141_169_103 | -
Dihydrofolate synthase | ATP + Dihydropteroate + L-Glutamate → ADP + 7,8-Dihydrofolate + H+ + Phosphate | cytosol | 6.3.2.12, 6.3.2.17 | k141_42_70 | -
Dihydrofolate reductase | 7,8-Dihydrofolate + H+ + NADPH ⇌ NADP+ + 5,6,7,8-Tetrahydrofolate | cytosol | 1.5.1.3 | k141_149_164 or k141_169_103 or k141_177_14 or k141_189_41 or k141_70_79 | -
Gamma-glutamylcysteine synthetase | ATP + L-Cysteine + L-Glutamate → ADP + Gamma-L-Glutamyl-L-cysteine + H+ + Phosphate | cytosol | 6.3.2.2 | k141_40_4 | -
Glutathione synthetase | ATP + Gamma-L-Glutamyl-L-cysteine + Glycine → ADP + Reduced glutathione + H+ + Phosphate | cytosol | 6.3.2.3 | k141_71_13 | -
Formaldehyde glutathione ligase (spontaneous) | Formaldehyde + Reduced glutathione ⇌ Hydroxymethylglutathione | cytosol | 4.4.1.22 | none (spontaneous) | -
Formaldehyde dehydrogenase | Hydroxymethylglutathione + NAD+ ⇌ S-Formylglutathione + H+ + NADH | cytosol | 1.1.1.284 | k141_132_54 | -
S-Formylglutathione hydralase | S-Formylglutathione + H2O → Formate + Reduced glutathione + H+ | cytosol | 3.1.2.12 | k141_132_53 or k141_278_101 | -
Glutathione oxidoreductase | Oxidized glutathione + H+ + NADPH ⇌ 2 Reduced glutathione + NADP+ | cytosol | 1.8.1.7 | k141_109_100 or k141_120_11 or k141_232_79 or (k141_120_11 and k141_210_36) | -
Glutamyl-tRNA synthetase | ATP + L-Glutamate + TRNA (Glu) → AMP + L-Glutamyl-tRNA(Glu) + Diphosphate | cytosol | 6.1.1.17, 6.1.1.24 | k141_251_108 or k141_70_104 | -
Glutamyl-tRNA reductase | L-Glutamyl-tRNA(Glu) + H+ + NADPH → L-Glutamate 1-semialdehyde + NADP+ + TRNA (Glu) | cytosol | 1.2.1.70 | k141_175_27 | -
Glutamate-1-semialdehyde aminotransferase | L-Glutamate 1-semialdehyde ⇌ 5-Amino-4-oxopentanoate | cytosol | 5.4.3.8 | k141_268_20 | -
Porphobilinogen synthase | 2 5-Amino-4-oxopentanoate → 2 H2O + H+ + Porphobilinogen | cytosol | 4.2.1.24 | k141_132_63 | -
Hydroxymethylbilane synthase | H2O + 4 Porphobilinogen → Hydroxymethylbilane + 4 Ammonium | cytosol | 2.5.1.61, 4.3.1.8 | k141_125_38 | -
Uroporphyrinogen-III synthase | Hydroxymethylbilane → H2O + Uroporphyrinogen III | cytosol | 4.2.1.75 | k141_125_37 or k141_144_32 | -
Uroporphyrinogen methyltransferase | 2 S-Adenosyl-L-methionine + Uroporphyrinogen III → 2 S-Adenosyl-L-homocysteine + Dihydrosirohydrochlorin + H+ | cytosol | 2.1.1.107 | k141_125_36 or k141_144_32 | -
Sirohydrochlorin dehydrogenase (NAD) | Dihydrosirohydrochlorin + NAD+ → H+ + NADH + Sirohydrochlorin | cytosol | 1.3.1.76 | k141_144_32 | -
Sirohydrochlorin ferrochelatase | Fe2+ + Sirohydrochlorin → 3 H+ + Siroheme | cytosol | 4.99.1.4 | k141_144_32 | -
Uroporphyrinogen decarboxylase (uroporphyrinogen III) | 4 H+ + Uroporphyrinogen III → 4 CO2 + Coproporphyrinogen III | cytosol | 4.1.1.37 | k141_159_10 | -
Coproporphyrinogen oxidase (O2 required) | Coproporphyrinogen III + 2 H+ + O2 → 2 CO2 + 2 H2O + Protoporphyrinogen IX | cytosol | 1.3.3.3 | k141_70_69 or k141_71_5 or (k141_229_7 and k141_71_5) | -
Protoporphyrinogen oxidase (aerobic) | 1.5 O2 + Protoporphyrinogen IX → 3 H2O + Protoporphyrin | cytosol | 1.3.3.4 | k141_154_27 or k141_175_29 | -
Ferrochelatase | Fe2+ + Protoporphyrin → 2 H+ + Protoheme | cytosol | 4.99.1.1 | k141_276_135 or k141_48_18 or k141_70_74 | -
Heme O synthase | Farnesyl diphosphate + H2O + Protoheme → Heme O C49H56FeN4O5 + Diphosphate | cytosol | 2.5.1.- | k141_48_64 | -
Protoporphyrinogen oxidase (anaerobic) | 3 Fumarate + Protoporphyrinogen IX → Protoporphyrin + 3 Succinate | cytosol | 1.3.3.4 | k141_154_27 | -
Oxygen Independent coproporphyrinogen-III oxidase | 2 S-Adenosyl-L-methionine + Coproporphyrinogen III → 2 CO2 + 2 5'-Deoxyadenosine + 2 L-Methionine + Protoporphyrinogen IX | cytosol | 1.3.98.3, 1.3.99.22 | k141_229_7 or k141_71_5 | -
5'-deoxyadenosine nuclosidase | 5'-Deoxyadenosine + H2O → 5'-deoxyribose + Adenine | cytosol | - | k141_268_25 | -
O-Phospho-4-hydroxy-L-threonine:2-oxoglutarate aminotransferase | L-Glutamate + 2-Oxo-3-hydroxy-4-phosphobutanoate ⇌ 2-Oxoglutarate + O-Phospho-4-hydroxy-L-threonine | cytosol | 2.6.1.52 | k141_65_2 | -
2-oxoglutarate decarboxylase | 2-Oxoglutarate + H+ + Thiamine diphosphate → CO2 + Succinate semialdehyde-thiamin diphosphate anion | cytosol | 4.1.1.71 | k141_42_19 | -
2-succinyl-6-hydroxy-2,4-cyclohexadiene 1-carboxylate synthase | Isochorismate + Succinate semialdehyde-thiamin diphosphate anion → 2-Succinyl-6-hydroxy-2,4-cyclohexadiene-1-carboxylate + Pyruvate + Thiamine diphosphate | cytosol | - | k141_42_19 | -
O-succinylbenzoate-CoA synthase | 2-Succinyl-6-hydroxy-2,4-cyclohexadiene-1-carboxylate → H2O + O-Succinylbenzoate | cytosol | 4.2.1.113 | k141_278_23 or k141_42_16 | -
O-succinylbenzoate-CoA ligase | ATP + CoA + O-Succinylbenzoate → AMP + Diphosphate + O-Succinylbenzoyl-CoA | cytosol | 6.2.1.26 | k141_149_153 or k141_42_15 | -
1,4-dihydroxy-2-napthoyl-CoA synthase | H+ + O-Succinylbenzoyl-CoA → 1,4-dihydroxy-2-napthoyl-CoA + H2O | cytosol | - | k141_42_17 | -
1,4-dihydroxy-2-napthoyl-CoA thioesterase | 1,4-dihydroxy-2-napthoyl-CoA + H2O → CoA + 1,4-Dihydroxy-2-naphthoate + H+ | cytosol | - | k141_210_68 or k141_251_180 | -
1,4-dihydroxy-2-naphthoate octaprenyltransferase | 1,4-Dihydroxy-2-naphthoate + All-trans-Octaprenyl diphosphate → 2-Demethylmenaquinone 8 + CO2 + H+ + Diphosphate | cytosol | - | k141_83_17 | -
S-adenosylmethione:2-demethylmenaquinone methyltransferase | 2-Demethylmenaquinone 8 + S-Adenosyl-L-methionine → S-Adenosyl-L-homocysteine + H+ + Menaquinone 8 | cytosol | - | k141_154_12 | -
L-aspartate oxidase | L-Aspartate + Menaquinone 8 → H+ + Iminoaspartate + Menaquinol 8 | cytosol | - | k141_260_71 | -
Quinolinate synthase | Dihydroxyacetone phosphate + Iminoaspartate → 2 H2O + Phosphate + Quinolinate | cytosol | 2.5.1.72 | k141_251_187 | -
Nicotinate-nucleotide diphosphorylase (carboxylating) | 2 H+ + 5-Phospho-alpha-D-ribose 1-diphosphate + Quinolinate → CO2 + Nicotinate D-ribonucleotide + Diphosphate | cytosol | 2.4.2.19 | k141_149_224 | -
1,4-dihydroxy-2-naphthoate octaprenyltransferase | 1,4-Dihydroxy-2-naphthoate + H+ + All-trans-Octaprenyl diphosphate → 2-Demethylmenaquinol 8 + CO2 + Diphosphate | cytosol | 2.5.1.74 | k141_109_64 or k141_156_24 | -
S-adenosylmethione:2-demthylmenaquinole methyltransferase (menaquinone 8) | 2-Demethylmenaquinol 8 + S-Adenosyl-L-methionine → S-Adenosyl-L-homocysteine + H+ + Menaquinol 8 | cytosol | 2.1.1.163 | k141_154_12 | -
Naphthoate synthase | O-Succinylbenzoyl-CoA → CoA + 1,4-Dihydroxy-2-naphthoate | cytosol | 4.1.3.36 | k141_42_17 or k141_54_72 | -
1-deoxy-D-xylulose 5-phosphate synthase | Glyceraldehyde 3-phosphate + H+ + Pyruvate → CO2 + 1-deoxy-D-xylulose 5-phosphate | cytosol | 2.2.1.7 | k141_48_75 | -
1-deoxy-D-xylulose reductoisomerase | 1-deoxy-D-xylulose 5-phosphate + H+ + NADPH → 2-C-methyl-D-erythritol 4-phosphate + NADP+ | cytosol | 1.1.1.267 | k141_268_37 | -
2-C-methyl-D-erythritol 4-phosphate cytidylyltransferase | 2-C-methyl-D-erythritol 4-phosphate + CTP + H+ → 4-(cytidine 5'-diphospho)-2-C-methyl-D-erythritol + Diphosphate | cytosol | 2.7.7.60 | k141_156_31 or k141_156_32 | -
4-(cytidine 5'-diphospho)-2-C-methyl-D-erythritol kinase | 4-(cytidine 5'-diphospho)-2-C-methyl-D-erythritol + ATP → 2-phospho-4-(cytidine 5'-diphospho)-2-C-methyl-D-erythritol + ADP + H+ | cytosol | 2.7.1.148 | k141_175_25 | -
2-C-methyl-D-erythritol 2,4-cyclodiphosphate synthase | 2-phospho-4-(cytidine 5'-diphospho)-2-C-methyl-D-erythritol → 2-C-methyl-D-erythritol 2,4-cyclodiphosphate + CMP | cytosol | 4.6.1.12 | k141_156_31 | -
2C-methyl-D-erythritol 2,4 cyclodiphosphate dehydratase | 2-C-methyl-D-erythritol 2,4-cyclodiphosphate + NADH → 1-hydroxy-2-methyl-2-(E)-butenyl 4-diphosphate + H2O + NAD+ | cytosol | - | k141_260_12 | -
1-hydroxy-2-methyl-2-(E)-butenyl 4-diphosphate reductase (dmpp) | 1-hydroxy-2-methyl-2-(E)-butenyl 4-diphosphate + H+ + NADH → Dimethylallyl diphosphate + H2O + NAD+ | cytosol | 1.17.1.2 | k141_0_3 or k141_149_145 | -
Dimethylallyltranstransferase | Dimethylallyl diphosphate + Isopentenyl diphosphate → Geranyl diphosphate + Diphosphate | cytosol | 2.5.1.1 | k141_169_113 or k141_48_74 | -
Geranyltranstransferase | Geranyl diphosphate + Isopentenyl diphosphate → Farnesyl diphosphate + Diphosphate | cytosol | 2.5.1.10 | k141_169_113 or k141_268_38 or k141_48_74 | -
Octaprenyl pyrophosphate synthase | Farnesyl diphosphate + 5 Isopentenyl diphosphate → All-trans-Octaprenyl diphosphate + 5 Diphosphate | cytosol | 2.5.1.90 | k141_169_113 | -
Hydroxybenzoate octaprenyltransferase | 4-Hydroxybenzoate + All-trans-Octaprenyl diphosphate → 3-Octaprenyl-4-hydroxybenzoate + Diphosphate | cytosol | 2.5.1.39 | k141_83_17 | -
Octaprenyl-hydroxybenzoate decarboxylase | 3-Octaprenyl-4-hydroxybenzoate + H+ → 2-Octaprenylphenol + CO2 | cytosol | 4.1.1.98 | k141_154_20 or k141_156_24 or k141_42_66 or (k141_154_20 and k141_42_66) | -
2-Octaprenylphenol hydroxylase | 2-Octaprenylphenol + 0.5 O2 → 2-Octaprenyl-6-hydroxyphenol | cytosol | - | k141_154_14 | -
2-Octaprenylphenol hydroxylase (NADPH) | 2-Octaprenylphenol + H+ + NADPH + O2 → 2-Octaprenyl-6-hydroxyphenol + H2O + NADP+ | cytosol | - | k141_71_56 | -
Undecaprenyl diphosphate synthase | Farnesyl diphosphate + 8 Isopentenyl diphosphate + H+ → 8 Diphosphate + Undecaprenyl diphosphate | cytosol | 2.5.1.31 | k141_268_38 or (k141_169_113 and k141_268_38) | -
Isopentenyl-diphosphate D-isomerase | Isopentenyl diphosphate ⇌ Dimethylallyl diphosphate | cytosol | 5.3.3.2 | k141_232_74 or k141_71_72 | -
1-hydroxy-2-methyl-2-(E)-butenyl 4-diphosphate reductase (ipdp) | 1-hydroxy-2-methyl-2-(E)-butenyl 4-diphosphate + H+ + NADH → H2O + Isopentenyl diphosphate + NAD+ | cytosol | 1.17.1.2 | k141_0_3 or k141_149_145 | -
Pyridoxine 5'-phosphate synthase | 1-deoxy-D-xylulose 5-phosphate + NAD+ + O-Phospho-4-hydroxy-L-threonine → CO2 + 2 H2O + H+ + NADH + Pyridoxine 5'-phosphate + Phosphate | cytosol | - | k141_149_170 or (k141_149_170 and k141_260_61) | -
Pyridoxine 5'-phosphate oxidase | O2 + Pyridoxine 5'-phosphate → Hydrogen peroxide + Pyridoxal 5'-phosphate | cytosol | 1.4.3.5 | k141_210_20 | -
D-alanine transaminase | D-Alanine + Pyridoxal 5'-phosphate → Pyridoxamine 5'-phosphate + Pyruvate | cytosol | - | k141_260_48 or k141_269_103 or (k141_260_48 and k141_269_103) | -
Pyridoxamine 5'-phosphate oxidase | H2O + O2 + Pyridoxamine 5'-phosphate → Hydrogen peroxide + Ammonium + Pyridoxal 5'-phosphate | cytosol | 1.4.3.5 | k141_210_20 | -
Alanine transaminase | L-Alanine + Pyridoxal 5'-phosphate → Pyridoxamine 5'-phosphate + Pyruvate | cytosol | - | k141_260_48 or k141_269_103 or (k141_260_48 and k141_269_103) | -
Pyridoxal 5-phosphate phosphatase | H2O + Pyridoxal 5'-phosphate → Phosphate + Pyridoxal | cytosol | 3.1.3.74 | k141_125_64 or k141_251_103 or k141_251_203 or k141_48_46 | -
Pyridoxal kinase | ATP + Pyridoxal → ADP + H+ + Pyridoxal 5'-phosphate | cytosol | 2.7.1.35 | k141_210_18 or k141_70_86 | -
Pyridoxine 5-phosphate phosphatase | H2O + Pyridoxine 5'-phosphate → Phosphate + Pyridoxine | cytosol | 3.1.3.74 | k141_251_203 | -
Pyridoxine kinase | ATP + Pyridoxine → ADP + H+ + Pyridoxine 5'-phosphate | cytosol | 2.7.1.35 | k141_210_18 or k141_70_86 | -
Thiazole phosphate synthesis | ATP + L-Cysteine + 1-deoxy-D-xylulose 5-phosphate + L-Tyrosine → 4-Hydroxy-benzyl alcohol + 4-Methyl-5-(2-phosphoethyl)-thiazole + L-Alanine + AMP + CO2 + H2O + H+ + Diphosphate | cytosol | - | k141_159_17 or k141_210_62 or k141_260_27 or k141_269_55 or k141_48_78 or (k141_159_15 and k141_210_62) or (k141_159_15 and k141_260_27) or (k141_159_15 and k141_48_72) or (k141_210_62 and k141_269_55) or (k141_260_27 and k141_269_55) or (k141_159_17 and k141_260_27 and k141_48_72) or (k141_159_15 and k141_159_17 and k141_159_18 and k141_260_27 and k141_48_72) or (k141_159_15 and k141_159_17 and k141_159_18 and k141_48_71 and k141_48_72) or (k141_159_15 and k141_159_16 and k141_159_17 and k141_159_18 and k141_260_27 and k141_48_72) | -
Thiamine-phosphate diphosphorylase | 2-Methyl-4-amino-5-hydroxymethylpyrimidine diphosphate + 4-Methyl-5-(2-phosphoethyl)-thiazole + H+ → Diphosphate + Thiamin monophosphate | cytosol | 2.5.1.3 | k141_13_72 or k141_159_14 | -
Thiamine-phosphate kinase | ATP + Thiamin monophosphate → ADP + Thiamine diphosphate | cytosol | 2.7.4.16 | k141_48_72 or k141_48_78 | -
Thiamin pyrophosphatase | H2O + Thiamine diphosphate → H+ + Phosphate + Thiamin monophosphate | cytosol | 3.6.1.-, 3.6.1.15 | k141_276_5 or k141_71_6 | -
Biotin synthase (ala-L producing) | L-Cysteine + Dethiobiotin ⇌ L-Alanine + Biotin + 2 H+ | cytosol | - | k141_269_3 | -
Biotin synthase | Dethiobiotin + 2 Sulfur ⇌ Biotin + Hydrogen sulfide | cytosol | 2.8.1.6 | k141_269_3 | -
2-succinyl-5-enolpyruvyl-6-hydroxy-3-cyclohexene-1-carboxylate synthase | 2-Oxoglutarate + H+ + Isochorismate → 2-succinyl-5-enolpyruvyl-6-hydroxy-3-cyclohexene-1-carboxylate + CO2 | cytosol | 2.2.1.9 | k141_42_19 | -
2-succinyl-6-hydroxy-2,4-cyclohexadiene 1-carboxylate synthase | 2-succinyl-5-enolpyruvyl-6-hydroxy-3-cyclohexene-1-carboxylate → 2-Succinyl-6-hydroxy-2,4-cyclohexadiene-1-carboxylate + Pyruvate | cytosol | 4.2.99.20 | k141_42_18 or k141_42_19 | -
4-Hydroxy-L-threonine synthase | H2O + O-Phospho-4-hydroxy-L-threonine → 4-Hydroxy-L-threonine + Phosphate | cytosol | 4.2.3.1 | k141_149_118 | -
4-Hydroxy-L-threonine kinase | 4-Hydroxy-L-threonine + ATP → ADP + H+ + O-Phospho-4-hydroxy-L-threonine | cytosol | 2.7.1 | k141_149_117 | -
4-amino-4-deoxychorismate synthase | Chorismate + L-Glutamine → 4-amino-4-deoxychorismate + L-Glutamate | cytosol | 2.6.1.85 | k141_144_24 or k141_210_196 or (k141_144_24 and k141_210_196) | -
4-aminobenzoate synthase | 4-amino-4-deoxychorismate → 4-Aminobenzoate + H+ + Pyruvate | cytosol | 4.1.3.38 | k141_144_24 or k141_210_196 or k141_276_64 or k141_276_65 or k141_83_16 | -
Adenosyl cobinamide kinase | Adenosyl cobinamide + ATP → Adenosyl cobinamide phosphate + ADP + H+ | cytosol | 2.7.1.156 | k141_276_54 or k141_69_30 | -
4-amino-2-methyl-5-phosphomethylpyrimidine synthetase | 5-amino-1-(5-phospho-D-ribosyl)imidazole + H2O + NAD+ → 4-Amino-2-methyl-5-phosphomethylpyrimidine + 2 Formate + 3 H+ + NADH | cytosol | - | k141_159_13 | -
Phosphomethylpyrimidine kinase | 4-Amino-2-methyl-5-phosphomethylpyrimidine + ATP → 2-Methyl-4-amino-5-hydroxymethylpyrimidine diphosphate + ADP | cytosol | 2.7.4.7 | k141_13_72 | -
2-Methyl-4-amino-5-hydroxymethylpyrimidine diphosphatase | 2-Methyl-4-amino-5-hydroxymethylpyrimidine diphosphate + H2O → 4-Amino-2-methyl-5-phosphomethylpyrimidine + H+ + Phosphate | cytosol | - | k141_276_5 or k141_48_46 | -
Aspartate 1-decarboxylase | L-Aspartate + H+ → Beta-Alanine + CO2 | cytosol | 4.1.1.11, 4.1.1.15 | k141_149_246 or k141_252_1 | -
Pantothenate synthase | Beta-Alanine + ATP + (R)-Pantoate → AMP + H+ + (R)-Pantothenate + Diphosphate | cytosol | 6.3.2.1 | k141_149_249 | -
Pantothenate kinase | ATP + (R)-Pantothenate → D-4'-Phosphopantothenate + ADP + H+ | cytosol | 2.7.1.33 | k141_19_3 | -
Phosphopantothenate-cysteine ligase | D-4'-Phosphopantothenate + CTP + L-Cysteine → N-((R)-4-Phosphopantothenoyl)-L-cysteine + CMP + H+ + Diphosphate | cytosol | 6.3.2.5 | k141_232_105 | -
Phosphopantothenoylcysteine decarboxylase | N-((R)-4-Phosphopantothenoyl)-L-cysteine + H+ → CO2 + Pantetheine 4'-phosphate | cytosol | 4.1.1.36 | k141_232_105 | -
Pantetheine-phosphate adenylyltransferase | ATP + H+ + Pantetheine 4'-phosphate → Dephospho-CoA + Diphosphate | cytosol | 2.7.7.3 | k141_232_100 | -
Dephospho-CoA kinase | ATP + Dephospho-CoA → ADP + CoA + H+ | cytosol | 2.7.1.24 | k141_149_219 | -
L-aspartate oxidase | L-Aspartate + Ubiquinone-8 → H+ + Iminoaspartate + Ubiquinol-8 | cytosol | - | k141_260_71 | -
L-aspartate oxidase | L-Aspartate + Fumarate → H+ + Iminoaspartate + Succinate | cytosol | 1.5.99 | k141_260_71 | -
L-aspartate oxidase | L-Aspartate + O2 → Hydrogen peroxide + H+ + Iminoaspartate | cytosol | 1.4.3.16 | k141_260_71 | -
Biotin synthase | S-Adenosyl-L-methionine + Dethiobiotin + Sulfur → Biotin + 5'-Deoxyadenosine + H+ + L-Methionine | cytosol | 2.8.1.6 | k141_269_3 | -
Chorismate pyruvate lyase | Chorismate → 4-Hydroxybenzoate + Pyruvate | cytosol | 4.1.3.40 | k141_276_65 or k141_83_16 | -
Cob I yrinate a c diamide adenosyltransferase 1 | ATP + Cob-I-yrinate-a-c-diamide + H+ ⇌ Adenosyl-cobyrinate-a-c-diamide + Inorganic triphosphate | cytosol | - | k141_12_19 | -
Cob I yrinate a c diamide adenosyltransferase 2 | ATP + Cob-I-yrinate-a-c-diamide + H2O → Adenosyl-cobyrinate-a-c-diamide + Phosphate + Diphosphate | cytosol | - | k141_70_54 | -
3,4-Dihydroxy-2-butanone-4-phosphate synthase | D-Ribulose 5-phosphate → 3,4-dihydroxy-2-butanone 4-phosphate + Formate | cytosol | 4.1.99.12 | k141_12_28 or k141_39_25 | -
Riboflavin synthase | 4-(1-D-Ribitylamino)-5-aminouracil + 3,4-dihydroxy-2-butanone 4-phosphate → 6,7-Dimethyl-8-(1-D-ribityl)lumazine + 2 H2O + Phosphate | cytosol | 2.5.1.78, 2.5.1.9 | k141_210_46 or k141_48_80 or (k141_210_46 and k141_48_80) | -
Riboflavin synthase | 2 6,7-Dimethyl-8-(1-D-ribityl)lumazine → 4-(1-D-Ribitylamino)-5-aminouracil + Riboflavin C17H20N4O6 | cytosol | 2.5.1.9 | k141_210_46 or k141_48_80 or (k141_210_46 and k141_48_80) | -
Flavin reductase | H+ + NADPH + Riboflavin C17H20N4O6 → NADP+ + Reduced riboflavin | cytosol | 1.5.1.30, 1.5.1.41 | k141_154_21 or (k141_156_41 and k141_156_42) | -
Flavin reductase (NAD) | H+ + NADH + Riboflavin C17H20N4O6 → NAD+ + Reduced riboflavin | cytosol | 1.5.1.36, 1.5.1.41 | k141_124_11 or k141_154_21 | -
Riboflavin kinase | ATP + Riboflavin C17H20N4O6 → ADP + FMN C17H19N4O9P + H+ | cytosol | 2.7.1.26 | k141_149_141 | -
FMN adenylyltransferase | ATP + FMN C17H19N4O9P + H+ → FAD + Diphosphate | cytosol | 2.7.7.2 | k141_149_141 | -
FMN reductase | FMN C17H19N4O9P + H+ + NADH → Reduced FMN + NAD+ | cytosol | 1.5.1.-, 1.5.1.36, 1.5.1.39, 1.5.1.41, 1.5.1.42 | k141_0_29 or k141_109_56 or k141_124_11 or k141_154_21 | -
FMN reductase | FMN C17H19N4O9P + H+ + NADPH → Reduced FMN + NADP+ | cytosol | 1.5.1.-, 1.5.1.38, 1.5.1.39 | k141_0_29 or k141_154_21 or (k141_156_41 and k141_156_42) | -
2,3-dihydroxybenzoylserine hydrolase | 2,3-dihydroxybenzoylserine + H2O → 2,3-Dihydroxybenzoate + L-Serine | cytosol | - | - | -
2,3-dihydro-2,3-dihydroxybenzoate dehydrogenase | 2,3-Dihydro-2,3-dihydroxybenzoate + NAD+ ⇌ 2,3-Dihydroxybenzoate + H+ + NADH | cytosol | 1.3.1.28 | k141_251_43 or k141_276_68 | -
2,3-dihydroxybenzoate adenylate synthase | 2,3-Dihydroxybenzoate + ATP + H+ → (2,3-Dihydroxybenzoyl)adenylate + Diphosphate | cytosol | 2.7.7.58 | k141_251_41 or k141_69_15 | -
Enterochelin synthase | 3 (2,3-Dihydroxybenzoyl)adenylate + 3 L-seryl-AMP → 6 AMP + Enterochelin + 10 H+ | cytosol | - | k141_251_29 | -
(L-seryl)adenylate synthase | ATP + H+ + L-Serine ⇌ Diphosphate + L-seryl-AMP | cytosol | - | k141_251_33 | -
Dihydromonapterin reductase | Dihydromonapterin + H+ + NADPH → NADP+ + Tetrahydromonapterin | cytosol | - | k141_177_14 | -
DTBTST | 2 S-Adenosyl-L-methionine + Dethiobiotin + Sulfur → Biotin + 2 5'-Deoxyadenosine + 2 L-Methionine | cytosol | - | k141_269_3 | -
1-Deoxy-D-xylulose kinase | ATP + 1-deoxy-D-xylulose → ADP + 1-deoxy-D-xylulose 5-phosphate + H+ | cytosol | 2.7.1 | k141_232_29 | -
Erythrose 4-phosphate dehydrogenase | D-Erythrose 4-phosphate + H2O + NAD+ ⇌ 4-Phospho-D-erythronate + 2 H+ + NADH | cytosol | 1.2.1.72 | k141_210_164 or k141_71_37 | -
Erythronate 4-phosphate (4per) dehydrogenase | 4-Phospho-D-erythronate + NAD+ ⇌ H+ + NADH + 2-Oxo-3-hydroxy-4-phosphobutanoate | cytosol | 1.1.1.290 | k141_42_75 or k141_71_50 | -
FAD reductase | FAD + H+ + NADH → FADH2 + NAD+ | cytosol | 1.5.1.36, 1.5.1.37, 1.5.1.45 | k141_154_21 | -
FAD reductase | FAD + H+ + NADPH → FADH2 + NADP+ | cytosol | 1.5.1.30, 1.5.1.45 | k141_156_41 and k141_156_42 | -
GDP diphosphokinase | ATP + GDP → AMP + H+ + Guanosine 3',5'-bis(diphosphate) | cytosol | 2.7.6.5 | k141_189_81 or k141_232_117 | -
Guanosine-3',5'-bis(diphosphate) 3'-diphosphatase | H2O + Guanosine 3',5'-bis(diphosphate) → GDP + Diphosphate | cytosol | 3.1.7.2 | k141_189_84 or k141_232_117 | -
Glutathione hydralase (periplasmic) | Reduced glutathione + H2O → Cys Gly + L-Glutamate | periplasm | 3.4.19.13 | k141_144_108 | -
GTP cyclohydrolase I | GTP + H2O → 2-Amino-4-hydroxy-6-(erythro-1,2,3-trihydroxypropyl)dihydropteridine triphosphate + Formate + H+ | cytosol | 3.5.4.16 | k141_268_8 or k141_278_102 | -
Dihydroneopterin triphosphate pyrophosphatase | 2-Amino-4-hydroxy-6-(erythro-1,2,3-trihydroxypropyl)dihydropteridine triphosphate + H2O → Dihydroneopterin monophosphate + H+ + Diphosphate | cytosol | 3.6.1.67 | k141_125_60 or k141_149_216 or k141_189_38 or k141_210_145 or k141_210_250 or k141_48_9 | -
Dihydroneopterin monophosphate dephosphorylase | Dihydroneopterin monophosphate + H2O → Dihydroneopterin + Phosphate | cytosol | 3.6.1.- | k141_125_60 or k141_132_73 or k141_189_38 or k141_210_250 or k141_48_9 | -
Dihydroneopterin aldolase reversible | Dihydroneopterin ⇌ 6-hydroxymethyl dihydropterin + Glycolaldehyde | cytosol | 4.1.2.25 | k141_109_85 or k141_39_10 | -
6-hydroxymethyl-dihydropterin pyrophosphokinase | 6-hydroxymethyl dihydropterin + ATP → 6-hydroxymethyl-dihydropterin pyrophosphate + AMP + H+ | cytosol | 2.7.6.3 | k141_169_103 or k141_268_8 | -
GTP cyclohydrolase II (25drapp) | GTP + 3 H2O → 2,5-Diamino-6-(ribosylamino)-4-(3H)-pyrimidinone 5'-phosphate + Formate + 2 H+ + Diphosphate | cytosol | 3.5.4.25 | k141_12_28 or k141_39_25 | -
Diaminohydroxyphosphoribosylaminopryrimidine deaminase (25drapp) | 2,5-Diamino-6-(ribosylamino)-4-(3H)-pyrimidinone 5'-phosphate + H2O + H+ → 5-Amino-6-(5'-phosphoribosylamino)uracil + Ammonium | cytosol | 3.5.4.26 | k141_48_81 | -
5-amino-6-(5-phosphoribosylamino)uracil reductase | 5-Amino-6-(5'-phosphoribosylamino)uracil + H+ + NADPH → 5-Amino-6-(5'-phosphoribitylamino)uracil + NADP+ | cytosol | 1.1.1.193 | k141_48_81 | -
Pyrimidine phosphatase | 5-Amino-6-(5'-phosphoribitylamino)uracil + H2O → 4-(1-D-Ribitylamino)-5-aminouracil + Phosphate | cytosol | 3.1.3.-, 3.1.3.104 | k141_125_48 or k141_203_38 or k141_269_75 or k141_48_80 | -
GTP diphosphokinase | ATP + GTP → AMP + Guanosine 3'-diphosphate 5'-triphosphate + H+ | cytosol | 2.7.6.5 | k141_189_81 or k141_232_117 | -
Guanosine 3'-diphosphate 5'-triphosphate 3'-diphosphatase | Guanosine 3'-diphosphate 5'-triphosphate + H2O → GTP + Diphosphate | cytosol | 3.1.7.2 | k141_189_84 or k141_232_117 | -
Guanosine-5'-triphosphate,3'-diphosphate diphosphatase | Guanosine 3'-diphosphate 5'-triphosphate + H2O → H+ + Phosphate + Guanosine 3',5'-bis(diphosphate) | cytosol | 3.6.1.11, 3.6.1.40 | k141_125_15 or k141_70_8 | -
Hydroxyethylthiazole kinase | 4-Methyl-5-(2-hydroxyethyl)-thiazole + ATP → 4-Methyl-5-(2-phosphoethyl)-thiazole + ADP + H+ | cytosol | 2.7.1.50 | k141_13_73 or k141_48_71 | -
Hydroxymethylpyrimidine kinase (ATP) | 4-Amino-5-hydroxymethyl-2-methylpyrimidine + ATP → 4-Amino-2-methyl-5-phosphomethylpyrimidine + ADP + H+ | cytosol | 2.7.1.49 | k141_13_72 or k141_210_18 or k141_70_86 or k141_70_91 | -
Isochorismate synthase | Chorismate ⇌ Isochorismate | cytosol | 5.4.4.2 | k141_251_40 or k141_42_20 | -
Isochorismatase | H2O + Isochorismate → 2,3-Dihydro-2,3-dihydroxybenzoate + Pyruvate | cytosol | 3.3.2.1 | k141_251_42 | -
Lipoate-ATP adenylate transferase | ATP + Lipoate + H+ → Lipoyl-AMP + Diphosphate | cytosol | 2.7.7.63, 6.3.1.20 | k141_149_98 | -
Lipoyl-adenylate protein ligase | Lipoyl-AMP → AMP + Lipoate (protein bound) | cytosol | - | k141_149_98 | -
L threonine kinase | ATP + L-Threonine → ADP + H+ + L-Threonine O-3-phosphate | cytosol | 2.7.1.177 | k141_149_100 or k141_149_3 | -
L threonine phosphate decarboxylase | H+ + L-Threonine O-3-phosphate → D-1-Aminopropan-2-ol O-phosphate + CO2 | cytosol | 4.1.1.81 | k141_13_10 | -
3-methyl-2-oxobutanoate hydroxymethyltransferase | 3-Methyl-2-oxobutanoate + H2O + 5,10-Methylenetetrahydrofolate → 2-Dehydropantoate + 5,6,7,8-Tetrahydrofolate | cytosol | 2.1.2.11 | k141_149_250 | -
2-dehydropantoate 2-reductase | 2-Dehydropantoate + H+ + NADPH → NADP+ + (R)-Pantoate | cytosol | 1.1.1.169 | k141_125_11 or k141_48_70 | -
NAD diphosphatase | H2O + NAD+ → AMP + 2 H+ + NMN | cytosol | 3.6.1.22, 3.6.1.9 | k141_159_11 or k141_70_93 | -
Nicotinamide-nucleotide adenylyltransferase | ATP + H+ + NMN → NAD+ + Diphosphate | cytosol | 2.7.7.1, 2.7.7.18 | k141_149_102 or k141_251_85 | -
Nicotinamide-nucleotide amidase | H2O + NMN → Ammonium + Nicotinate D-ribonucleotide | cytosol | 3.5.1.42 | k141_40_11 | -
NMN nucleosidase | H2O + NMN → H+ + Nicotinamide + Alpha-D-Ribose 5-phosphate | cytosol | 3.2.2.14 | k141_251_90 | -
Nicotinamidase | H2O + Nicotinamide → Nicotinate + Ammonium | cytosol | 3.5.1.19 | k141_210_153 or k141_276_142 | -
Nicotinic acid mononucleotide pyrophosphorylase | ATP + H2O + Nicotinate + 5-Phospho-alpha-D-ribose 1-diphosphate → ADP + Nicotinate D-ribonucleotide + Phosphate + Diphosphate | cytosol | 6.3.4.21 | k141_0_23 | -
NAD kinase | ATP + NAD+ → ADP + H+ + NADP+ | cytosol | 2.7.1.23 | k141_181_17 | -
NAD synthase (nh3) | ATP + Deamino-NAD+ + Ammonium → AMP + H+ + NAD+ + Diphosphate | cytosol | 6.3.1.5, 6.3.5.1 | k141_210_126 | -
Nmn hydrolysis | H2O + NMN → Phosphate + N Ribosylnicotinamide | extracellular space | 3.1.3.-, 3.1.3.5 | k141_156_43 | -
Pyridoxamine kinase | ATP + Pyridoxamine → ADP + H+ + Pyridoxamine 5'-phosphate | cytosol | 2.7.1.35 | k141_210_18 or k141_70_86 | -
Ribosylnicotinamide kinase | ATP + N Ribosylnicotinamide → ADP + H+ + NMN | cytosol | 2.7.1.22 | k141_149_102 | -
Thiamine kinase | ATP + Thiamin → ADP + H+ + Thiamin monophosphate | cytosol | 2.7.1.89 | k141_276_54 | -
Tyrosine lyase | S-Adenosyl-L-methionine + NADPH + L-Tyrosine → P-Cresol + 5'-Deoxyadenosine + Dehydroglycine + H+ + L-Methionine + NADP+ | cytosol | 4.1.99.19 | k141_159_17 | -
Fe(III) reduction | FADH2 + 2 Iron (Fe3+) → FAD + 2 Fe2+ + 2 H+ | cytosol | - | k141_154_21 | -
Iron-sulfur cluster repair | [3Fe-4S] damaged iron-sulfur cluster + Fe2+ → [4Fe-4S] iron-sulfur cluster | cytosol | - | k141_54_81 | -
Iron-sulfur cluster damage (nitrous oxide, spontaneous) | 2 [4Fe-4S] iron-sulfur cluster + 2 H+ + 2 Nitric oxide → 2 [3Fe-4S] damaged iron-sulfur cluster + 2 Iron (Fe3+) + H2O + Nitrous oxide | cytosol | - | none (spontaneous) | -